One subsystem of BiGGr 562_63820, a genome-scale metabolic model of Escherichia coli (genome 562.63820): 128 reactions and 83 genes.
The model file names no subsystems; reactions are grouped by the subsystem or pathway that their identifiers have in BiGG, VMH, KEGG or MetaCyc, so a group may be only a fragment of its pathway.

reaction | equation | compartment | EC | gene rule | PMID
Ap5A hydrolase | P(1),P(5)-bis(5'-adenosyl) pentaphosphate(5-) + H2O => ADP(3-) + ATP(4-) + 2 hydron | cytosol | 3.6.1.61 | NKCNECJK_03849 | -
nucleoside-diphosphate kinase (ATP:dGDP) | ATP(4-) + dGDP(3-) <=> ADP(3-) + dGTP(4-) | cytosol | 2.7.4.6 | NKCNECJK_03432 or NKCNECJK_01337 | -
nucleoside-diphosphate kinase (ATP:dUDP) | ATP(4-) + dUDP(3-) <=> ADP(3-) + dUTP(4-) | cytosol | 2.7.4.6 | NKCNECJK_03432 or NKCNECJK_01337 | -
nucleoside-diphosphate kinase (ATP:dADP) | ATP(4-) + dADP(3-) <=> ADP(3-) + dATP(4-) | cytosol | 2.7.4.6 | NKCNECJK_03432 or NKCNECJK_01337 | -
adentylate kinase (ITP) | adenosine 5'-monophosphate(2-) + ITP(4-) <=> ADP(3-) + IDP(3-) | cytosol | - | NKCNECJK_03432 | -
UMP kinase | ATP(4-) + uridine 5'-monophosphate(2-) <=> ADP(3-) + UDP(3-) | cytosol | 2.7.4.14, 2.7.4.22, 2.7.4.4 | NKCNECJK_03015 or NKCNECJK_03732 | -
nucleoside-diphosphate kinase (ATP:dCDP) | ATP(4-) + dCDP(3-) <=> ADP(3-) + dCTP(4-) | cytosol | 2.7.4.6 | NKCNECJK_03432 or NKCNECJK_01337 | -
adenylate kinase | adenosine 5'-monophosphate(2-) + ATP(4-) <=> 2 ADP(3-) | cytosol | 2.7.4.3 | NKCNECJK_03432 | -
nucleoside-diphosphate kinase (ATP:UDP) | ATP(4-) + UDP(3-) <=> ADP(3-) + UTP(4-) | cytosol | 2.7.4.6 | NKCNECJK_03432 or NKCNECJK_01337 | -
nucleoside-diphosphate kinase (ATP:CDP) | ATP(4-) + CDP(3-) <=> ADP(3-) + CTP(4-) | cytosol | 2.7.4.6 | NKCNECJK_01337 or NKCNECJK_03432 | -
nucleoside-diphosphate kinase (ATP:dTDP) | ATP(4-) + dTDP(3-) <=> ADP(3-) + dTTP(4-) | cytosol | 2.7.4.6 | NKCNECJK_03432 or NKCNECJK_01337 | -
deoxyguanylate kinase (dGMP:ATP) | ATP(4-) + 2'-deoxyguanosine 5'-monophosphate(2-) <=> ADP(3-) + dGDP(3-) | cytosol | 2.7.4.12, 2.7.4.13, 2.7.4.8 | NKCNECJK_00075 | -
dTMP kinase | ATP(4-) + dTMP(2-) <=> ADP(3-) + dTDP(3-) | cytosol | 2.7.4.12, 2.7.4.13, 2.7.4.9 | NKCNECJK_02839 | -
nucleoside-diphosphate kinase (ATP:GDP) | ATP(4-) + GDP(3-) <=> ADP(3-) + GTP(4-) | cytosol | 2.7.4.6 | NKCNECJK_03432 or NKCNECJK_01337 | -
adentylate kinase (GTP) | adenosine 5'-monophosphate(2-) + GTP(4-) <=> ADP(3-) + GDP(3-) | cytosol | 2.7.4.10, 2.7.4.4 | NKCNECJK_03432 | -
cytidylate kinase (CMP) | ATP(4-) + cytidine 5'-monophosphate(2-) <=> ADP(3-) + CDP(3-) | cytosol | 2.7.4.14, 2.7.4.25 | NKCNECJK_03015 | -
cytidylate kinase (dCMP) | ATP(4-) + 2'-deoxycytosine 5'-monophosphate(2-) <=> ADP(3-) + dCDP(3-) | cytosol | 2.7.4.13, 2.7.4.14, 2.7.4.25 | NKCNECJK_03015 | -
guanylate kinase (GMP:ATP) | ATP(4-) + guanosine 5'-monophosphate(2-) <=> ADP(3-) + GDP(3-) | cytosol | 2.7.4.8 | NKCNECJK_00075 | -
deoxyadenylate kinase | ATP(4-) + 2'-deoxyadenosine 5'-monophosphate(2-) <=> ADP(3-) + dADP(3-) | cytosol | 2.7.4.11, 2.7.4.13, 2.7.4.3 | NKCNECJK_03432 | -
nucleoside-diphosphatase (GDP) | GDP(3-) + H2O => guanosine 5'-monophosphate(2-) + hydron + phosphate | cytosol | 3.6.1.42, 3.6.1.5, 3.6.1.6 | NKCNECJK_02738 or NKCNECJK_00106 | -
5'-nucleotidase (GMP) | guanosine 5'-monophosphate(2-) + H2O => guanosine + phosphate | cytosol | 3.1.3.5 | NKCNECJK_01106 or NKCNECJK_00351 or NKCNECJK_03263 | -
purine-nucleoside phosphorylase (Guanosine) | guanosine + phosphate <=> guanine + alpha-D-ribose 1-phosphate(2-) | cytosol | 2.4.2.1, 2.4.2.15 | NKCNECJK_01441 or NKCNECJK_03923 | -
guanine phosphoribosyltransferase | guanine + 5-O-phosphonato-alpha-D-ribofuranosyl diphosphate(5-) => guanosine 5'-monophosphate(2-) + diphosphate(3-) | cytosol | 2.4.2.22, 2.4.2.7, 2.4.2.8 | NKCNECJK_03776 or NKCNECJK_03641 | -
nicotinate-nucleotide adenylyltransferase | ATP(4-) + hydron + nicotinate D-ribonucleotide(2-) <=> deamido-NAD(2-) + diphosphate(3-) | cytosol | 2.7.7.1, 2.7.7.18 | NKCNECJK_03287 | -
purine-nucleoside phosphorylase (Deoxyguanosine) | 2'-deoxyguanosine + phosphate <=> 2-deoxy-alpha-D-ribose 1-phosphate(2-) + guanine | cytosol | 2.4.2.1, 2.4.2.4 | NKCNECJK_01441 or NKCNECJK_03923 | -
thymidine phosphorylase | phosphate + thymidine <=> 2-deoxy-alpha-D-ribose 1-phosphate(2-) + thymine | cytosol | 2.4.2.2, 2.4.2.4 | NKCNECJK_03925 | -
purine-nucleoside phosphorylase (Deoxyinosine) | 2'-deoxyinosine + phosphate <=> 2-deoxy-alpha-D-ribose 1-phosphate(2-) + hypoxanthine | cytosol | 2.4.2.1, 2.4.2.4 | NKCNECJK_03923 or NKCNECJK_01441 | -
hypoxanthine phosphoribosyltransferase (Hypoxanthine) | hypoxanthine + 5-O-phosphonato-alpha-D-ribofuranosyl diphosphate(5-) => IMP(2-) + diphosphate(3-) | cytosol | 2.4.2.8 | NKCNECJK_03641 or NKCNECJK_03776 | -
5'-nucleotidase (IMP) | H2O + IMP(2-) => inosine + phosphate | cytosol | 3.1.3.5, 3.1.3.99 | NKCNECJK_01106 or NKCNECJK_00351 | -
purine-nucleoside phosphorylase (Inosine) | inosine + phosphate <=> hypoxanthine + alpha-D-ribose 1-phosphate(2-) | cytosol | 2.4.2.1, 2.4.2.15 | NKCNECJK_01441 or NKCNECJK_03923 | -
hypoxanthine dehydrogenase | H2O + hypoxanthine + NAD(1-) => hydron + NADH(2-) + 7H-xanthine | cytosol | 1.17.1.4 | NKCNECJK_00962 and NKCNECJK_00961 and NKCNECJK_00960 | -
Adenosine deaminase | adenosine + H2O + hydron => inosine + ammonium | cytosol | 3.5.4.4 | NKCNECJK_02309 | -
insosine kinase | ATP(4-) + inosine => ADP(3-) + hydron + IMP(2-) | cytosol | 2.7.1.73 | NKCNECJK_03429 | -
Deoxyadenosine deaminase | 2'-deoxyadenosine + H2O + hydron => 2'-deoxyinosine + ammonium | cytosol | 3.5.4.4 | NKCNECJK_02309 | -
adenine deaminase | adenine + H2O + hydron => hypoxanthine + ammonium | cytosol | 3.5.4.2 | NKCNECJK_00040 | -
cytidine deaminase | cytidine + H2O + hydron => ammonium + uridine | cytosol | 3.5.4.5 | NKCNECJK_01692 | -
pyrimidine-nucleoside phosphorylase (uracil) | phosphate + uridine <=> alpha-D-ribose 1-phosphate(2-) + uracil | cytosol | 2.4.2.2, 2.4.2.3 | NKCNECJK_04559 | -
purine-nucleoside phosphorylase (Adenosine) | adenosine + phosphate <=> adenine + alpha-D-ribose 1-phosphate(2-) | cytosol | 2.4.2.1 | NKCNECJK_03923 | -
adenine phosphoribosyltransferase | adenine + 5-O-phosphonato-alpha-D-ribofuranosyl diphosphate(5-) => adenosine 5'-monophosphate(2-) + diphosphate(3-) | cytosol | 2.4.2.7, 2.4.2.8 | NKCNECJK_03437 | -
5'-nucleotidase (AMP) | adenosine 5'-monophosphate(2-) + H2O => adenosine + phosphate | cytosol | 3.1.3.5 | NKCNECJK_01106 or NKCNECJK_00351 or NKCNECJK_03263 | -
adenosine kinase | adenosine + ATP(4-) => ADP(3-) + adenosine 5'-monophosphate(2-) + hydron | cytosol | 2.7.1.20, 2.7.1.74 | NKCNECJK_03432 | -
AMP nucleosidase | adenosine 5'-monophosphate(2-) + H2O => adenine + D-ribofuranose 5-phosphate(2-) | cytosol | 3.2.2.4 | NKCNECJK_01876 | -
deoxycytidine deaminase | 2'-deoxycytidine + H2O + hydron => 2'-deoxyuridine + ammonium | cytosol | 3.5.4.5 | NKCNECJK_01692 | -
deoxyuridine kinase (ATP:Deoxyuridine) | ATP(4-) + 2'-deoxyuridine => ADP(3-) + dUMP(2-) + hydron | cytosol | 2.7.1.145, 2.7.1.21 | NKCNECJK_02646 | -
thymidylate synthase | dUMP(2-) + (6R)-5,10-methylenetetrahydrofolate(2-) => dihydrofolate(2-) + dTMP(2-) | cytosol | 2.1.1.45 | NKCNECJK_01020 | -
5'-nucleotidase (dTMP) | dTMP(2-) + H2O => phosphate + thymidine | cytosol | 3.1.3.35, 3.1.3.5, 3.1.3.89 | NKCNECJK_01106 or NKCNECJK_03934 or NKCNECJK_01543 | -
thymidine kinase (ATP:thymidine) | ATP(4-) + thymidine => ADP(3-) + dTMP(2-) + hydron | cytosol | 2.7.1.145, 2.7.1.21 | NKCNECJK_02646 | -
dCTP deaminase | dCTP(4-) + H2O + hydron => dUTP(4-) + ammonium | cytosol | 3.5.4.13 | NKCNECJK_01769 | -
dUTP diphosphatase | dUTP(4-) + H2O => dUMP(2-) + hydron + diphosphate(3-) | cytosol | 3.6.1.-, 3.6.1.23, 3.6.1.9 | NKCNECJK_00083 or NKCNECJK_01582 | -
5'-nucleotidase (dUMP) | dUMP(2-) + H2O => 2'-deoxyuridine + phosphate | cytosol | 3.1.3.5, 3.1.3.89 | NKCNECJK_01106 or NKCNECJK_03934 or NKCNECJK_01543 | -
Cytosine deaminase | cytosine + H2O + hydron => ammonium + uracil | cytosol | 3.5.4.1 | NKCNECJK_03566 | -
uracil phosphoribosyltransferase | 5-O-phosphonato-alpha-D-ribofuranosyl diphosphate(5-) + uracil => diphosphate(3-) + uridine 5'-monophosphate(2-) | cytosol | 2.4.2.9 | NKCNECJK_01358 | -
5'-nucleotidase (UMP) | H2O + uridine 5'-monophosphate(2-) => phosphate + uridine | cytosol | 3.1.3.5 | NKCNECJK_01106 or NKCNECJK_03934 or NKCNECJK_03263 | -
uridine kinase (GTP:Uridine) | GTP(4-) + uridine => GDP(3-) + hydron + uridine 5'-monophosphate(2-) | cytosol | 2.7.1.48 | NKCNECJK_01768 | -
Pyruvate Kinase (Anaerobic, GTP forming) | GDP(3-) + hydron + phosphonatoenolpyruvate => GTP(4-) + pyruvate | cytosol | 2.7.1.40 | NKCNECJK_02074 | -
Nucleoside triphosphate tripolyhydrolase | GTP(4-) + H2O => guanosine + triphosphate(4-) | cytosol | - | NKCNECJK_03741 | -
guanosine kinase | ATP(4-) + guanosine => ADP(3-) + guanosine 5'-monophosphate(2-) + hydron | cytosol | 2.7.1.73 | NKCNECJK_03429 | -
dihydrouracil dehydrogenase (NAD) | 5,6-dihydrouracil + NAD(1-) <=> hydron + NADH(2-) + uracil | cytosol | 1.3.1.1 | NKCNECJK_01688 and NKCNECJK_01689 | -
3-aminoacrylate hydrolase | (Z)-3-aminoacrylate + H2O + hydron => 3-oxopropanoate + ammonium | cytosol | 3.5.1.- | NKCNECJK_02924 | -
malonic semialdehyde reductase | hydron + 3-oxopropanoate + NADPH(4-) => 3-hydroxypropionate + NADP(3-) | cytosol | 1.1.1.-, 1.1.1.298 | NKCNECJK_02925 or NKCNECJK_02357 | -
Pyruvate Kinase (Anaerobic, CTP forming) | CDP(3-) + hydron + phosphonatoenolpyruvate => CTP(4-) + pyruvate | cytosol | 2.7.1.40 | NKCNECJK_02074 | -
Nucleoside triphosphate pyrophosphorylase (ctp) | CTP(4-) + H2O => cytidine 5'-monophosphate(2-) + hydron + diphosphate(3-) | cytosol | 3.6.1.65, 3.6.1.8, 3.6.1.9 | NKCNECJK_02171 or NKCNECJK_01066 | -
5'-nucleotidase (CMP) | cytidine 5'-monophosphate(2-) + H2O => cytidine + phosphate | cytosol | 3.1.3.5, 3.1.3.91 | NKCNECJK_01106 or NKCNECJK_03263 | -
cytidine kinase (ATP) | ATP(4-) + cytidine => ADP(3-) + cytidine 5'-monophosphate(2-) + hydron | cytosol | 2.7.1.213, 2.7.1.48 | NKCNECJK_01768 | -
CMP nucleosidase | cytidine 5'-monophosphate(2-) + H2O => cytosine + D-ribofuranose 5-phosphate(2-) | cytosol | 3.2.2.10 | - | -
Ap4A synthetase | 2 ATP(4-) + hydron => P(1),P(4)-bis(5'-adenosyl) tetraphosphate(4-) + diphosphate(3-) | cytosol | 2.7.7 | NKCNECJK_04223 | -
Ap4A hydrolase | P(1),P(4)-bis(5'-adenosyl) tetraphosphate(4-) + H2O => 2 ADP(3-) + 2 hydron | cytosol | 3.6.1.41 | NKCNECJK_03849 | -
Pyruvate Kinase (Anaerobic, UTP forming) | hydron + phosphonatoenolpyruvate + UDP(3-) => pyruvate + UTP(4-) | cytosol | 2.7.1.40 | NKCNECJK_02074 | -
Nucleoside triphosphate pyrophosphorylase (utp) | H2O + UTP(4-) => hydron + diphosphate(3-) + uridine 5'-monophosphate(2-) | cytosol | 3.6.1.8, 3.6.1.9 | NKCNECJK_01066 or NKCNECJK_00483 | -
Pyruvate Kinase (Anaerobic, dTTP forming) | dTDP(3-) + hydron + phosphonatoenolpyruvate => dTTP(4-) + pyruvate | cytosol | - | NKCNECJK_02074 | -
Nucleoside triphosphate pyrophosphorylase (dttp) | dTTP(4-) + H2O => dTMP(2-) + hydron + diphosphate(3-) | cytosol | 3.6.1.19, 3.6.1.9 | NKCNECJK_01066 or NKCNECJK_01582 or NKCNECJK_00483 | -
pyrimidine oxygenase | hydron + NADH(2-) + dioxygen + uracil => NAD(1-) + ureidoperacrylic acid | cytosol | - | NKCNECJK_02926 and NKCNECJK_02921 | -
xanthine dehydrogenase | H2O + NAD(1-) + 7H-xanthine => hydron + NADH(2-) + 7H-purine-2,6,8-triol | cytosol | 1.17.1.4 | NKCNECJK_00962 and NKCNECJK_00961 and NKCNECJK_00960 | -
dATP amine hydrolysis (spontaneous) | dATP(4-) + H2O + hydron => dITP(4-) + ammonium | cytosol | - | none (spontaneous) | -
Nucleoside triphosphate pyrophosphorylase (ditp) | dITP(4-) + H2O => 2'-deoxyinosine 5'-phosphate(2-) + hydron + diphosphate(3-) | cytosol | 3.6.1.-, 3.6.1.66 | NKCNECJK_00873 | -
5'-nucleotidase (dIMP) | 2'-deoxyinosine 5'-phosphate(2-) + H2O => 2'-deoxyinosine + phosphate | cytosol | - | NKCNECJK_01106 or NKCNECJK_01543 or NKCNECJK_00351 | -
ATP amine hydrolysis (spontaneous) | ATP(4-) + H2O + hydron => ITP(4-) + ammonium | cytosol | 3.5.4.17, 3.5.4.18 | none (spontaneous) | -
nucleoside-triphosphatase (ITP) | H2O + ITP(4-) => hydron + IDP(3-) + phosphate | cytosol | 3.6.1, 3.6.1.5 | NKCNECJK_04190 or NKCNECJK_03908 | -
GTP amine hydrolysis (spontaneous) | GTP(4-) + H2O + hydron => ammonium + XTP(4-) | cytosol | - | none (spontaneous) | -
nucleoside-triphosphatase (XTP) | H2O + XTP(4-) => hydron + phosphate + XDP(3-) | cytosol | 3.6.1 | NKCNECJK_03908 | -
carbamate deaminase | carbamate + 2 hydron => CO2 + ammonium | cytosol | 3.5.1.110, 4.2.1.104 | none (spontaneous) | -
nucleoside-triphosphatase (dITP) | dITP(4-) + H2O => 2'-deoxyinosine 5'-diphosphate(3-) + hydron + phosphate | cytosol | - | NKCNECJK_03908 | -
peroxyaminoacrylate reductase | NADH(2-) + (Z)-3-aminoperacrylic acid => (Z)-3-aminoacrylate + H2O + NAD(1-) | cytosol | - | NKCNECJK_02923 | -
peroxyureidoacrylate hydrolase | H2O + ureidoperacrylic acid => carbamate + hydron + (Z)-3-aminoperacrylic acid | cytosol | 3.5.1.110 | NKCNECJK_02922 | -
nucleoside-triphosphatase (CTP) | CTP(4-) + H2O => CDP(3-) + hydron + phosphate | cytosol | 3.6.1.15, 3.6.1.5 | NKCNECJK_04190 | -
nucleoside-diphosphatase (CDP) | CDP(3-) + H2O => cytidine 5'-monophosphate(2-) + hydron + phosphate | cytosol | 3.6.1.5, 3.6.1.6 | NKCNECJK_00106 | -
nucleoside-triphosphatase (GTP) | GTP(4-) + H2O => GDP(3-) + hydron + phosphate | cytosol | 3.6.1.15, 3.6.1.5, 3.6.5.1 | NKCNECJK_04190 or NKCNECJK_03957 or NKCNECJK_01156 or NKCNECJK_00913 or NKCNECJK_01661 or NKCNECJK_00133 or NKCNECJK_04178 | -
diguanylate cyclase | 2 GTP(4-) => c-di-GMP(2-) + 2 diphosphate(3-) | cytosol | - | NKCNECJK_02543 or NKCNECJK_02138 or NKCNECJK_02360 or NKCNECJK_02907 or NKCNECJK_02424 or (NKCNECJK_01767 and NKCNECJK_03525 and NKCNECJK_01965) | -
purine-nucleoside phosphorylase (Xanthosine) | phosphate + xanthosine <=> alpha-D-ribose 1-phosphate(2-) + 7H-xanthine | cytosol | 2.4.2.-, 2.4.2.1 | NKCNECJK_01441 | -
xanthine phosphoribosyltransferase | 5-O-phosphonato-alpha-D-ribofuranosyl diphosphate(5-) + 7H-xanthine => diphosphate(3-) + 5'-xanthylate(2-) | cytosol | 2.4.2.22, 2.4.2.8 | NKCNECJK_03641 | -
5'-nucleotidase (XMP) | H2O + 5'-xanthylate(2-) => phosphate + xanthosine | cytosol | 3.1.3.5 | NKCNECJK_01106 | -
Xanthosine hydrolase | H2O + xanthosine => D-ribofuranose + 7H-xanthine | cytosol | 3.2.2.1 | NKCNECJK_03872 | -
Inosine hydrolase | H2O + inosine => hypoxanthine + D-ribofuranose | cytosol | 3.2.2.1, 3.2.2.2, 3.2.2.8 | NKCNECJK_03872 | -
Nucleoside triphosphate pyrophosphorylase (dctp) | dCTP(4-) + H2O => 2'-deoxycytosine 5'-monophosphate(2-) + hydron + diphosphate(3-) | cytosol | 3.6.1.12, 3.6.1.65, 3.6.1.9 | NKCNECJK_01582 or NKCNECJK_01066 or NKCNECJK_02171 | -
5'-nucleotidase (dCMP) | 2'-deoxycytosine 5'-monophosphate(2-) + H2O => 2'-deoxycytidine + phosphate | cytosol | 3.1.3.5, 3.1.3.89 | NKCNECJK_01106 or NKCNECJK_01543 | -
nucleoside-diphosphatase (UDP) | H2O + UDP(3-) => hydron + phosphate + uridine 5'-monophosphate(2-) | cytosol | 3.1.3.2, 3.6.1.5, 3.6.1.6 | NKCNECJK_00106 | -
Nucleoside triphosphate pyrophosphorylase (datp) | dATP(4-) + H2O => 2'-deoxyadenosine 5'-monophosphate(2-) + hydron + diphosphate(3-) | cytosol | 3.6.1.19, 3.6.1.9 | NKCNECJK_02063 or NKCNECJK_01066 | -
5'-nucleotidase (dAMP) | 2'-deoxyadenosine 5'-monophosphate(2-) + H2O => 2'-deoxyadenosine + phosphate | cytosol | 3.1.3.5, 3.1.3.89 | NKCNECJK_01106 or NKCNECJK_01543 | -
Nucleoside triphosphate pyrophosphorylase (dgtp) | dGTP(4-) + H2O => 2'-deoxyguanosine 5'-monophosphate(2-) + hydron + diphosphate(3-) | cytosol | 3.6.1.-, 3.6.1.19, 3.6.1.9 | NKCNECJK_03800 or NKCNECJK_01066 | -
5'-nucleotidase (dGMP) | 2'-deoxyguanosine 5'-monophosphate(2-) + H2O => 2'-deoxyguanosine + phosphate | cytosol | 3.1.3.5, 3.1.3.89 | NKCNECJK_01106 or NKCNECJK_01543 or NKCNECJK_00351 | -
Nucleoside triphosphate tripolyhydrolase | dGTP(4-) + H2O => 2'-deoxyguanosine + triphosphate(4-) | cytosol | 3.1.5.1 | NKCNECJK_03741 | -
Nucleoside triphosphate pyrophosphorylase (atp) | ATP(4-) + H2O => adenosine 5'-monophosphate(2-) + hydron + diphosphate(3-) | cytosol | 3.6.1.8, 3.6.1.9 | NKCNECJK_01066 or NKCNECJK_03021 | -
adenylate cyclase | ATP(4-) => 3',5'-cyclic AMP(1-) + diphosphate(3-) | cytosol | 4.6.1.1 | NKCNECJK_04588 | -
3',5'-cyclic-nucleotide phosphodiesterase | 3',5'-cyclic AMP(1-) + H2O => adenosine 5'-monophosphate(2-) + hydron | cytosol | 3.1.4.17, 3.1.4.53 | NKCNECJK_02425 or NKCNECJK_00681 | -
Gp4G hydrolase | P(1),P(4)-bis(5'-guanosyl) tetraphosphate(4-) + H2O => 2 GDP(3-) + 2 hydron | cytosol | - | NKCNECJK_03849 | -
nucleoside-triphosphatase (GTP) (periplasm) | GTP(4-) + H2O => GDP(3-) + hydron + phosphate | periplasm | 3.6.1.15, 3.6.1.5, 3.6.5.1 | NKCNECJK_02944 | -
5'-nucleotidase (dGMP) | 2'-deoxyguanosine 5'-monophosphate(2-) + H2O => 2'-deoxyguanosine + phosphate | periplasm | 3.1.3.5, 3.1.3.89 | NKCNECJK_04301 or NKCNECJK_03426 | -
2',3'-cyclic-nucleotide phosphodiesterase (UMP) (periplasm) | 2',3'-cyclic UMP(1-) + H2O => 3'-UMP(2-) + hydron | periplasm | 3.1.4.16 | NKCNECJK_04136 | -
3'-nucleotidase (UMP) (periplasm) | 3'-UMP(2-) + H2O => phosphate + uridine | periplasm | 3.1.3.6 | NKCNECJK_04136 or NKCNECJK_03527 | -
2',3'-cyclic-nucleotide phosphodiesterase (CMP) (periplasm) | 2',3'-cyclic CMP(1-) + H2O => 3'-CMP(2-) + hydron | periplasm | 3.1.4.16 | NKCNECJK_04136 | -
3'-nucleotidase (CMP) (periplasm) | 3'-CMP(2-) + H2O => cytidine + phosphate | periplasm | 3.1.3.6 | NKCNECJK_04136 or NKCNECJK_03527 or NKCNECJK_03527 | -
2',3'-cyclic-nucleotide phosphodiesterase (GMP) (periplasm) | 2',3'-cyclic GMP(1-) + H2O => guanosine 3'-monophosphate(2-) + hydron | periplasm | 3.1.4.16 | NKCNECJK_04136 | -
3'-nucleotidase (GMP) (periplasm) | guanosine 3'-monophosphate(2-) + H2O => guanosine + phosphate | periplasm | 3.1.3.6 | NKCNECJK_04136 or NKCNECJK_03527 | -
5'-nucleotidase (XMP) | H2O + 5'-xanthylate(2-) => phosphate + xanthosine | periplasm | 3.1.3.5 | NKCNECJK_04301 or NKCNECJK_03426 | -
5'-nucleotidase (dUMP) | dUMP(2-) + H2O => 2'-deoxyuridine + phosphate | periplasm | 3.1.3.5, 3.1.3.89 | NKCNECJK_03426 or NKCNECJK_04301 | -
5'-nucleotidase (UMP) | H2O + uridine 5'-monophosphate(2-) => phosphate + uridine | periplasm | 3.1.3.5 | NKCNECJK_04301 or NKCNECJK_03426 or NKCNECJK_03527 | -
5'-nucleotidase (dCMP) | 2'-deoxycytosine 5'-monophosphate(2-) + H2O => 2'-deoxycytidine + phosphate | periplasm | 3.1.3.5, 3.1.3.89 | NKCNECJK_03426 or NKCNECJK_04301 | -
5'-nucleotidase (CMP) | cytidine 5'-monophosphate(2-) + H2O => cytidine + phosphate | periplasm | 3.1.3.5, 3.1.3.91 | NKCNECJK_03426 or NKCNECJK_04301 or NKCNECJK_03527 | -
5'-nucleotidase (dTMP) | dTMP(2-) + H2O => phosphate + thymidine | periplasm | 3.1.3.35, 3.1.3.5, 3.1.3.89 | NKCNECJK_04301 or NKCNECJK_03426 | -
5'-nucleotidase (dAMP) | 2'-deoxyadenosine 5'-monophosphate(2-) + H2O => 2'-deoxyadenosine + phosphate | periplasm | 3.1.3.5, 3.1.3.89 | NKCNECJK_03426 or NKCNECJK_04301 | -
5'-nucleotidase (AMP) | adenosine 5'-monophosphate(2-) + H2O => adenosine + phosphate | periplasm | 3.1.3.5 | NKCNECJK_03426 or NKCNECJK_04301 or NKCNECJK_03527 | -
5'-nucleotidase (GMP) | guanosine 5'-monophosphate(2-) + H2O => guanosine + phosphate | periplasm | 3.1.3.5 | NKCNECJK_03426 or NKCNECJK_04301 or NKCNECJK_03527 | -
5'-nucleotidase (dIMP) (periplasm) | 2'-deoxyinosine 5'-phosphate(2-) + H2O => 2'-deoxyinosine + phosphate | periplasm | - | NKCNECJK_03426 or NKCNECJK_04301 | -
2',3'-cyclic-nucleotide phosphodiesterase (AMP) (periplasm) | 2',3'-cyclic AMP(1-) + H2O => 3'-AMP(2-) + hydron | periplasm | 3.1.4.16 | NKCNECJK_04136 | -
3'-nucleotidase (AMP) (periplasm) | 3'-AMP(2-) + H2O => adenosine + phosphate | periplasm | 3.1.3.6 | NKCNECJK_04136 or NKCNECJK_03527 | -
5'-nucleotidase (IMP) | H2O + IMP(2-) => inosine + phosphate | periplasm | 3.1.3.5, 3.1.3.99 | NKCNECJK_03426 or NKCNECJK_04301 | -
3',5'-cyclic-nucleotide phosphodiesterase | 3',5'-cyclic GMP(1-) + H2O => guanosine 5'-monophosphate(2-) + hydron | cytosol | 3.1.4.17, 3.1.4.35 | NKCNECJK_02425 | -
linear diguanylate phosphodiesterase | pGpG(3-) + H2O => 2 guanosine 5'-monophosphate(2-) + hydron | cytosol | - | NKCNECJK_02594 | -

Subsystem: Nucleotide Salvage Pathway